Reactions with no subsystem in Enterobacter roggenkampii
Subsystem of 1812935.7 (emmamglass/ProbioticsAndWomensHealth), a genome-scale metabolic model of Enterobacter roggenkampii. It holds 113 reactions and 230 genes.
Gene identifiers with a prefix, such as ecle:ECNIH2_04715, appear to be sequence matches in KEGG and can belong to other species.

1. Dihydrolipoamide Dehydrogenase (rxn38078_c), EC 1.8.1.4
   Dihydrolipoamide + NAD <-> Lipoamide + NADH + H+  (cytosol)
   Genes: ecle:ECNIH2_04715

2. 3-Methyl-2-Oxobutanoate:Lipoamide Oxidoreductase(Decarboxylating And Acceptor-2-Methylpropanoylating) (rxn30541_c), EC 1.2.4.4
   H+ + 3-Methyl-2-oxobutanoate + Lipoamide -> S-(2-Methylpropionyl)-dihydrolipoamide + CO2  (cytosol)
   Genes: sta:STHERM_c19760

3. 2-oxoisovalerate dehydrogenase, putative / 3-methyl-2-oxobutanoate dehydrogenase, putative / branched-chain alpha-keto acid dehydrogenase E1 alpha subunit, putative (rxn31250_c), EC 1.2.4.4
   2-Oxo-3-methylvalerate + H+ + Lipoamide <-> S-(2-Methylbutanoyl)-dihydrolipoamide + CO2  (cytosol)
   Genes: sta:STHERM_c19760

4. PYRUVATEDECARB-RXN (rxn38276_c), EC 1.2.4.1
   Pyruvate + H+ + Lipoamide -> CO2 + S-Acetyldihydrolipoamide  (cytosol)
   Genes: ern:BFV67_03625

5. 2-Methyl-3-oxopropanoate:NAD+ oxidoreductase (CoA-propanoylating) (rxn00671_c), EC 1.2.1.27
   3-Oxo-2-methylpropanoate + NAD + CoA <-> NADH + CO2 + Propionyl-CoA  (cytosol)
   Genes: ern:BFV67_16230

6. tRNA-guanine:queuine tRNA-ribosyltransferase (rxn06485_c), EC 2.4.2.29
   Base Q + tRNA guanine <-> tRNA queuine + Guanine  (cytosol)
   Genes: psf:PSE_3210 or ecln:ECNIH4_17735

7. R05659 (rxn15544_c)
   2-Inosose -> D-2,3-Diketo 4-deoxy-epi-inositol + H2O  (cytosol)
   Genes: ern:BFV67_16190 or bson:S101395_04961 or plab:C6361_04625

8. N-Acetylmuramoyl-Ala amidohydrolase (rxn02875_c), EC 3.5.1.28
   N-Acetylmuramoyl-Ala + H2O <-> N-Acetyl-D-muramoate + L-Alanine  (cytosol)
   Genes: ssp:SSP2357 or cth:Cthe_0605 or ern:BFV67_02040 or roc:HF520_02550 or srq:SR187_6300 or jeh:EJN90_06415 or ern:BFV67_15995 or rsn:RSPO_m00622 or non:NOS3756_29020 or cpo:COPRO5265_1143 or asm:MOUSESFB_0218 or ern:BFV67_17730 or tmo:TMO_c0251

9. Protein biosynthesis (protein_rxn)
   0.5 L-Alanine + 0.25 L-Arginine + 0.5 L-Asparagine + 0.5 L-Aspartate + 0.05 L-Cysteine + 0.25 L-Glutamine + 0.5 L-Glutamate + 0.5 Glycine + 0.05 L-Histidine + 0.5 L-Isoleucine + 0.5 L-Leucine + 0.5 L-Lysine + 0.25 L-Methionine + 0.5 L-Phenylalanine + 0.25 L-Proline + 0.5 L-Serine + 0.5 L-Threonine + 0.05 L-Tryptophan + 0.25 L-Tyrosine + 0.5 L-Valine + H2O + 20 ATP -> Protein biosynthesis + 20 ADP + 20 Phosphate  (cytosol)

10. Biomass Reaction (biomass_GmNeg)
   0.4 Protein biosynthesis + 0.15 RNA transcription + 0.05 DNA replication + 0.05 Lipid + 0.2 Cofactor Pool + 20 H2O + 20 ATP -> Biomass + 20 ADP + 20 Phosphate  (cytosol)

11. Pled (rxn26310_c), EC 2.7.7.65
   2 GTP <-> 2 PPi + 2 H+ + cdiGMP  (cytosol)
   Genes: hee:hmeg3_03405 or slac:SKTS_23530 or swo:Swol_0600 or afw:Anae109_3583 or acp:A2cp1_2585 or rbm:TEF_07250 or dsd:GD606_09945 or eclg:EC036_18640 or rhl:LPU83_1686 or sat:SYN_00875 or mmaa:FR932_02945 or dml:Dmul_20160 or mnr:ACZ75_08455 or vbh:CMV30_08950 or acp:A2cp1_1566 or blr:BRLA_c033710 or orm:HTY61_01715 or glo:Glov_3614 or rpod:E0E05_07375 or mbu:Mbur_2108 or dti:Desti_0450 or slim:SCL_2518 or gms:SOIL9_30990 or mpy:Mpsy_1340 or afw:Anae109_2257 or ern:BFV67_08385 or gph:GEMMAAP_03145 or gei:GEI7407_1608 or tjr:TherJR_1765 or azt:TSH58p_06085 or cpaf:C6V80_04745 or dti:Desti_0042 or dalk:DSCA_18480 or aex:Astex_3141 or can:Cyan10605_0790 or pep:AQ505_20000 or bra:BRADO4520

12. Phosphodiesterase (Misleading) (rxn26073_c), EC 3.1.4.52
   cdiGMP + H2O <-> 5'-Phosphoguanylyl(3'->5')guanosine + H+  (cytosol)
   Genes: ecv:APECO1_3483 or kna:B0W47_00985 or elh:ETEC_4447 or gxy:GLX_14440 or vas:GT360_09370 or lbq:CKQ53_14005 or eoc:CE10_4853 or ecp:ECP_2965 or ect:ECIAI39_4563 or van:VAA_03252 or gxy:GLX_04210 or pmes:FX988_04304

13. O3-Acetyl-L-serine acetate-lyase (adding hydrogen sulfide) (rxn33241_c), EC 2.5.1.47, 2.5.1.49
   H2S2O3 + O-Acetyl-L-serine + trdrd <-> Sulfite + Acetate + H+ + L-Cysteine + trdox  (cytosol)
   Genes: mgy:MGMSRv2__0393 or ern:BFV67_15925 or ern:BFV67_04750 or pfla:Pflav_073950

14. acetyl-[acyl-carrier-protein]: malonateS-[acyl-carrier-protein]transferase (rxn14087_c), EC 2.3.1.187
   Malonate + Acetyl-ACP + H+ <-> Malonyl-acyl-carrierprotein- + Acetate  (cytosol)
   Genes: ern:BFV67_20320

15. Citrate Oxaloacetate-Lyase (Forming Acetate From The Pro-S Carboxymethyl Group Of Citrate) (rxn00265_c), EC 4.1.3.6
   Citrate <-> Acetate + Oxaloacetate  (cytosol)
   Genes: ern:BFV67_18340 or ern:BFV67_18330 or ern:BFV67_18335

16. Acetate:citrate-(pro-3S)-lyase(thiol-form) ligase (AMP-forming) (rxn06694_c), EC 6.2.1.22
   Citrate (pro-3S)-lyase (thiol form) + ATP + Acetate <-> Citrate (pro-3S)-lyase (acetyl form) + PPi + AMP + H+  (cytosol)
   Genes: ern:BFV67_18345

17. Hydrogen Sulfide Nadp Oxidoreductase (rxn31408_c)
   3 H2O + NADP + H2S <-> NADPH + 5 H+ + Sulfite  (cytosol)
   Genes: mste:MSTE_02428 or nci:NCTC10296_00715 or tmai:FVE67_05145 or ern:BFV67_17545 or ern:BFV67_17540 or rpc:RPC_0660 or prh:LT40_20065

18. O-Succinylhomoserine (Thiol)-Lyase (rxn32907_c), EC 2.5.1.48
   L-Cysteine + O-Succinyl-L-homoserine -> Cystathionine + Succinate + H+  (cytosol)
   Genes: ern:BFV67_21605

19. (5-L-Glutamyl)-Peptide:Se-Methylselenocysteine 5-Glutamyltransferase (rxn06817_c), EC 2.3.2.2
   Se-Methylselenocysteine + (5-L-Glutamyl)-peptide <-> 5-L-Glutamyl-Se-methylselenocysteine + Peptide  (cytosol)
   Genes: bph:Bphy_4543 or ern:BFV67_01410 or ecls:LI67_005275

20. gamma-glutamyltranspeptidase family protein (rxn31675_c), EC 2.3.2.2
   Leukotriene C4 + H2O <-> LTD4 + 2-Aminoglutaric acid  (cytosol)
   Genes: bph:Bphy_4543 or ern:BFV67_01410 or ecls:LI67_005275

21. Gamma Glutamyl Beta Aminopropiononitrile Amidohydrolase (rxn31443_c)
   2-Aminoglutaric acid + H+ + L-3-Cyanoalanine -> gamma-Glutamyl-3-aminopropiononitrile + H2O + CO2  (cytosol)
   Genes: bph:Bphy_4543 or ern:BFV67_01410 or ecls:LI67_005275

22. Hydrogen-sulfide:ferredoxin oxidoreductase (rxn35488_c), EC 1.8.7.1
   Selenite + 7 H+ + 6 Reducedferredoxin <-> Selenide + 3 H2O + 6 Oxidizedferredoxin  (cytosol)
   Genes: ppn:Palpr_1617

23. (FeFe)-hydrogenase (rxn35454_c), EC 1.12.7.2, 1.12.99.-
   2 H+ + 2 Reducedferredoxin <-> H2 + 2 Oxidizedferredoxin  (cytosol)
   Genes: emi:Emin_1130 or thg:TCELL_1277 or abi:Aboo_0673

24. 1.3.1.10-RXN (rxn37889_c), EC 1.3.1.104, 1.3.1.39
   Acyl-[acyl-carrier protein] + NADP <-> trans-2,3-Dehydroacyl-[acyl-carrier protein] + NADPH + H+  (cytosol)
   Genes: ecle:ECNIH2_12385

25. menaquinol:O2 oxidoreductase (H+-transporting) (rxn16334_c), EC 1.10.3.12
   O2 + 2 Menaquinol <-> 2 H2O + 2 mql7  (cytosol)
   Genes: pvo:PVOR_12300 or anm:GFC28_2744 or anx:ACH33_00660 or kyr:CVV65_10440

26. Udp-N-Acetyl-D-Galactosamine:D-Glucuronyl-N-Acetyl-1,3-Beta-D-Galactosaminylproteoglycan Beta-1,4-N-Acetylgalactosaminyltransferase (rxn06741_c), EC 2.4.1.175
   D-Glucuronyl-N-acetyl-1,3-beta-D-galactosaminylproteoglycan + UDP-N-acetyl-D-galactosamine <-> N-Acetyl-beta-D-galactosaminyl-1,4-beta-D-glucuronyl-N-acetyl-1,3- beta-D-galactosaminylproteoglycan + UDP  (cytosol)
   Genes: cph:Cpha266_2341 or fbl:Fbal_0446

27. Cyanoglycoside glucohydrolase (rxn32425_c), EC 3.2.1.21
   Cyanoglycoside + H2O <-> Cyanohydrin + D-Glucose  (cytosol)
   Genes: enc:ECL_02390 or ern:BFV67_14515 or mfol:DXT68_14260 or noa:BKM31_32915 or lxy:O159_27230 or now:GBF35_11770

28. B-Galactosidase (rxn29965_c), EC 3.2.1.108, 3.2.1.23
   Galactose + D-Glucose -> LACT + H2O  (cytosol)
   Genes: pmw:B2K_29645 or kpnk:BN49_2708 or span:AWL63_15065 or ern:BFV67_04825

29. 3'(2'),5'-BISPHOSPHATE-NUCLEOTIDASE-RXN (rxn32810_c), EC 3.1.3.7
   H2O + Adenosine 3-5-bisphosphate -> Phosphate + AMP  (cytosol)
   Genes: kst:KSMBR1_2007 or ern:BFV67_02245 or ern:BFV67_11955 or dal:Dalk_2742

30. Methanol Hydrogen Peroxide Oxidoreductase (rxn31397_c), EC 1.11.1.21, 1.11.1.6, 1.11.1.7
   H2O2 + Methanol -> Formaldehyde + 2 H2O  (cytosol)
   Genes: ern:BFV67_08635 or ern:BFV67_21590 or ern:BFV67_04305

31. Alpha-Amylase, Amy3, Putative / 1,4-Alpha-D-Glucan Glucanohydrolase, Putative (rxn31228_c), EC 3.2.1.1
   Starch <-> Dextrin  (cytosol)
   Genes: ern:BFV67_10340 or ern:BFV67_13705 or ern:BFV67_00760

32. (S)-2-Acetolactate pyruvate-lyase (carboxylating) (rxn34626_c), EC 2.2.1.6
   2-Hydroxyethyl-ThPP + Pyruvate <-> (2S)-2-hydroxy-2-methyl-3-oxobutanoate + TPP  (cytosol)
   Genes: ern:BFV67_00145 or enc:ECL_05013 or ern:BFV67_03440 or enc:ECL_00875 or rub:GBA63_11955 or ern:BFV67_21425 or ern:BFV67_05330 or ern:BFV67_00150

33. (S)-2-Aceto-2-hydroxybutanoate pyruvate-lyase (carboxylating) (rxn31792_c), EC 2.2.1.6
   2-Oxobutyrate + 2-Hydroxyethyl-ThPP <-> 2-Aceto-2-hydroxybutanoate + TPP  (cytosol)
   Genes: ern:BFV67_00145 or enc:ECL_05013 or ern:BFV67_03440 or enc:ECL_00875 or rub:GBA63_11955 or ern:BFV67_21425 or ern:BFV67_05330 or ern:BFV67_00150

34. 2-Acetolactate pyruvate-lyase (carboxylating) (rxn33391_c), EC 2.2.1.6
   Pyruvate + 2-Hydroxyethyl-ThPP <-> TPP + ALCTT  (cytosol)
   Genes: ern:BFV67_00145 or ern:BFV67_03440 or enc:ECL_00875 or rub:GBA63_11955 or ern:BFV67_21425 or ern:BFV67_05330 or ern:BFV67_00150

35. Nicotinate Nucleotide Pyrophosphate Phosphoribosyltransferase Carboxylating (rxn31437_c)
   3 Quinolinate + H+ + 5 PRPP -> 13 CO + 6 PPi + 3 Nicotinate ribonucleotide  (cytosol)
   Genes: ern:BFV67_03585

36. 4-amino-4-deoxy-alpha-L-arabinopyranosyl ditrans,octacis-undecaprenyl phosphate:KDO2-lipid A 4-amino-4-deoxy-alpha-L-arabinopyranosyltransferase (rxn16623_c), EC 2.4.2.43
   kdo2-lipid a + Undecaprenyl phosphate alpha-L-Ara4N <-> alpha-Kdo-(2->4)-alpha-Kdo-(2->6)-[4-P-L-Ara4N]-lipid A + (2Z,6Z,10Z,14Z,18Z,22Z,26Z,30Z,34E,38E)-3,7,11,15,19,23,27,31,35,39,43-undecamethyltetratetraconta-2,6,10,14,18,22,26,30,34,38,42-undecaen-1-yl phosphate  (cytosol)
   Genes: ern:BFV67_20780

37. Undecaprenyl Phosphate-Alpha-L-Ara4N Transferase (rxn22826_c), EC 2.4.2.43
   Lipid IV(A) + Undecaprenyl phosphate alpha-L-Ara4N <-> Lipid IIA + (2Z,6Z,10Z,14Z,18Z,22Z,26Z,30Z,34E,38E)-3,7,11,15,19,23,27,31,35,39,43-undecamethyltetratetraconta-2,6,10,14,18,22,26,30,34,38,42-undecaen-1-yl phosphate  (cytosol)
   Genes: ern:BFV67_20780

38. Undecaprenyl Phosphate-Alpha-L-Ara4N Transferase (rxn22827_c), EC 2.4.2.43
   kdo2-lipid iva + Undecaprenyl phosphate alpha-L-Ara4N <-> 4'-alpha-L-Ara4N-alpha-KDO-(2->4)-alpha-KDO-(2->6)-lipid IVA + (2Z,6Z,10Z,14Z,18Z,22Z,26Z,30Z,34E,38E)-3,7,11,15,19,23,27,31,35,39,43-undecamethyltetratetraconta-2,6,10,14,18,22,26,30,34,38,42-undecaen-1-yl phosphate  (cytosol)
   Genes: ern:BFV67_20780

39. UDP-glucose:ditrans,octacis-undecaprenyl-phosphate glucose phosphotransferase (rxn16485_c), EC 2.7.8.31
   (2Z,6Z,10Z,14Z,18Z,22Z,26Z,30Z,34E,38E)-3,7,11,15,19,23,27,31,35,39,43-undecamethyltetratetraconta-2,6,10,14,18,22,26,30,34,38,42-undecaen-1-yl phosphate + UDP-glucose <-> alpha-D-Glucopyranosyl-diphospho-ditrans,octacis-undecaprenol + UMP  (cytosol)
   Genes: psu:Psesu_2996

40. butyryl-[acyl-carrier protein]:S-adenosyl-L-methioninebutyryltranserase (lactone-forming, methylthioadenosine-releasing) (rxn14232_c), EC 2.3.1.184
   S-Adenosyl-L-methionine + Butyryl-ACP <-> 5-Methylthioadenosine + N-Butyryl-L-homoserine lactone + H+ + ACP  (cytosol)
   Genes: btei:WS51_07030

41. glycerol-3-phosphate acyltransferase (C14:0) (rxn08547_c), EC 2.3.1.15
   Glycerol-3-phosphate + Myristoyl-ACP <-> 1-tetradecanoyl-sn-glycerol 3-phosphate + ACP  (cytosol)

42. 1-tetradecanoyl-sn-glycerol 3-phosphate O-acyltransferase (n-C14:0) (rxn08084_c), EC 2.3.1.51
   1-tetradecanoyl-sn-glycerol 3-phosphate + H+ + Myristoyl-ACP <-> 1,2-ditetradecanoyl-sn-glycerol 3-phosphate + ACP  (cytosol)

43. diacylglycerol kinase (n-C14:0) (rxn08295_c), EC 2.7.1.107
   ATP + 1,2-Diacyl-sn-glycerol ditetradecanoyl <-> 1,2-ditetradecanoyl-sn-glycerol 3-phosphate + ADP  (cytosol)

44. CDP-Diacylglycerol pyrophostatase (n-C14:0) (rxn08200_c), EC 3.6.1.26
   CDP-1,2-ditetradecanoylglycerol + H2O <-> CMP + H+ + 1,2-ditetradecanoyl-sn-glycerol 3-phosphate  (cytosol)

45. ATP:adenylylsulfate 3'-phosphotransferase (rxn03372_c), EC 2.7.1.25
   ATP + Adenylylselenate <-> 3'-Phosphoadenylylselenate + ADP + H+  (cytosol)
   Genes: alus:STSP2_00020 or ern:BFV67_17505 or ksc:CD178_02331 or rop:ROP_09870 or sno:Snov_3279 or rpe:RPE_1761

46. Udp Glucose Nad 6 Oxidoreductase (rxn31394_c)
   UDP-glucose + H2O + NAD -> NADH + 4 H+ + UDPglucuronate  (cytosol)
   Genes: ern:BFV67_14110

47. Alpha-D-Glucuronate:N-Acetyl-Beta-D-Galactosaminyl-(1->4)-Beta-D-Glucuronosyl-Proteoglycan 3-Beta-Glucuronosyltransferase (rxn07241_c), EC 2.4.1.226
   N-Acetyl-beta-D-galactosaminyl-(1->4)-beta-D- glucuronosylproteoglycan + UDPglucuronate <-> beta-D-Glucuronosyl-(1->3)-N-acetyl-beta-D-galactosaminyl-(1->4)- beta-D-glucuronosylproteoglycan + UDP  (cytosol)
   Genes: cph:Cpha266_2341 or fbl:Fbal_0446

48. Monocarboxylic acid amide amidohydrolase (rxn06522_c), EC 3.5.1.4
   Monocarboxylic acid amide + H2O <-> Carboxylic acid + NH3  (cytosol)
   Genes: lxl:KDY119_03100 or lagg:B0E33_10030

49. 6-Phospho-Beta-D-Glucosyl-(1->4)-D-Glucose 6-Phosphoglucohydrolase (rxn15078_c), EC 3.2.1.86
   cellobiose 6-phoshate + H2O <-> beta-D-Glucose + beta-D-Glucose 6-phosphate  (cytosol)
   Genes: ern:BFV67_17310 or ern:BFV67_14555 or ern:BFV67_08625 or ern:BFV67_18050 or ern:BFV67_00220 or ern:BFV67_16130 or ern:BFV67_06545 or sof:NCTC11214_02786

50. NADH:(quinone-acceptor) oxidoreductase (rxn06429_c), EC 1.6.5.2
   Vitamin K + NADH + H+ <-> Reduced Vitamin K + NAD  (cytosol)
   Genes: esj:SJ05684_b55300 or dat:HRM2_16600 or ern:BFV67_07710 or bcz:BCE33L3128 or ern:BFV67_09975 or rsh:Rsph17029_3750 or dgi:Desgi_2643 or rsp:RSP_3025 or ern:BFV67_02230 or ncn:BZZ01_16035

51. UDP-N-acetyl-D-glucosamine:protein-O-beta-N-acetyl-D-glucosaminyl transferase (rxn16520_c), EC 2.4.1.255
   [Protein]-L-serine + UDP-N-acetylglucosamine <-> [Protein]-3-O-(N-acetyl-D-glucosaminyl)-L-serine + UDP  (cytosol)
   Genes: fam:OYT1_ch0373 or bgm:CAL15_08045 or puf:UFO1_2904 or app:CAP2UW1_1847

52. Histidinol dehydrogenase (rxn28381_c), EC 1.1.1.23
   H2O + 2 NAD + L-Histidinol <-> 2 NADH + 3 H+ + L-Histidine  (cytosol)
   Genes: bcv:Bcav_2396 or ern:BFV67_14070

53. Acylphosphatase (rxn34191_c), EC 3.6.1.7
   H2O + 1,3-Bisphospho-D-glycerate -> Phosphate + H+ + 3-Phosphoglycerate  (cytosol)
   Genes: ern:BFV67_07460 or pecq:AD017_30410

54. Acetaldehyde oxime hydro-lyase (rxn02030_c), EC 4.99.1.5
   Aldoxime <-> R-CN + H2O  (cytosol)
   Genes: noh:G5V57_16060

55. 4-(phosphonooxy)threonine:NAD oxidoreductase (rxn11663_c), EC 1.1.1.262
   NAD + 4-(Phosphonooxy)-threonine -> NADH + CO2 + 3-Amino-2-oxopropyl phosphate  (cytosol)
   Genes: rhj:HZY79_12550 or ern:BFV67_03315

56. Protein N6 Octanoyl Lysine Sulfur Sulfurtransferase (rxn31528_c)
   2 S + S-Adenosyl-L-methionine + Protein N6-(octanoyl)lysine <-> 5'-Deoxyadenosine + L-Methionine + H+ + Protein N6-(lipoyl)lysine  (cytosol)
   Genes: ecln:ECNIH4_16405

57. Fadh2:Nad+ Oxidoreductase (rxn08458_c), EC 1.5.1.37
   NADH + FAD + H+ <-> NAD + FADH2  (cytosol)
   Genes: ern:BFV67_02805

58. [enzyme]-S-sulfanylcysteine:tRNA-uridine sulfurtransferase(ATP-hydrolysing) (rxn14132_c), EC 2.8.1.4
   tRNA uridine + C15812 + ATP <-> tRNA containing s2U + C15811 + PPi + AMP  (cytosol)
   Genes: ern:BFV67_08335 or rxy:Rxyl_1354

59. dTDPglucose 4-epimerase (rxn32605_c), EC 5.1.3.2
   dTDPglucose <-> dTDP-galactose  (cytosol)
   Genes: ern:BFV67_06200 or palg:HFP57_15710 or mhc:MARHY1584

60. ATP:N-acetyl-D-glucosamine 1-phosphotransferase (rxn15882_c), EC 2.7.1.162
   ATP + N-Acetyl-beta-D-glucosamine <-> 2-acetamido-2-deoxy-1-O-phosphonato-alpha-D-glucopyranose + ADP + H+  (cytosol)
   Genes: eak:EKH55_3306 or mbas:ALGA_0544

61. Aconitate Hydratase, Glyoxysome (rxn35518_c), EC 4.2.1.3
   Citrate <-> Isocitrate  (cytosol)
   Genes: ern:BFV67_11895 or ern:BFV67_03650 or hyf:DTO96_101282

62. Melibiose Galactohydrolase (Glc-A) (rxn34775_c)
   H2O + Melibiose <-> Galactose + ALPHA-D-GLUCOSE  (cytosol)
   Genes: ern:BFV67_21750

63. rxn03282 (rxn03282_c), EC 1.1.1.1
   5beta-Cholestane-3alpha,7alpha,26-triol + NAD <-> 3alpha,7alpha-Dihydroxy-5beta-cholestan-26-al + NADH + H+  (cytosol)
   Genes: reh:H16_B0517 or trb:HB776_05105 or reh:H16_B1699

64. 3alpha,7alpha-Dihydroxy-5beta-cholestan-26-al:NAD+ oxidoreductase (rxn33557_c), EC 1.2.1.3
   H2O + NAD + 3alpha,7alpha-Dihydroxy-5beta-cholestan-26-al <-> 3alpha,7alpha-Dihydroxy-5beta-cholestanate + NADH + 2 H+  (cytosol)
   Genes: sld:T261_0279 or ern:BFV67_02710

65. Purine-Nucleoside:Phosphate Ribosyltransferase (rxn01684_c), EC 2.4.2.1
   Purine + Ribose 1-phosphate -> Nebularine + Phosphate  (cytosol)
   Genes: apv:Apar_0977 or ecle:ECNIH2_04125

66. Glucose 6-Phosphate Dehydrogenase (G6P-A) (rxn35355_c), EC 1.1.1.49
   NADP + 6-O-phosphonato-alpha-D-glucopyranose <-> NADPH + H+ + 6-phospho-D-glucono-1-5-lactone  (cytosol)
   Genes: ern:BFV67_13295

67. Malate Oxidase (rxn20161_c), EC 1.1.3.3
   O2 + L-Malate -> H2O2 + Oxaloacetate  (cytosol)
   Genes: ern:BFV67_15120

68. rxn02425 (rxn02425_c)
   L-methylmalonyl-CoA + H2O -> CoA + H+ + Methylmalonate  (cytosol)
   Genes: phm:PSMK_01920

69. acetyl-CoA:phosphinothricin N-acetyltransferase (rxn15875_c), EC 2.3.1.183
   L-2-Amino-4-(hydroxymethylphosphinyl)butanoate + Acetyl-CoA <-> N-Acetylphinothricin + CoA + H+  (cytosol)
   Genes: pmob:HG718_07830 or svc:STVA_27230

70. L-Serine hydro-lyase (adding homocysteine) (rxn03380_c), EC 4.2.1.22
   L-Serine + Selenohomocysteine <-> H2O + Selenocystathionine  (cytosol)
   Genes: ern:BFV67_08920

71. Selenocystathionine Lysteine-lyase (deaminating) (rxn03374_c), EC 4.4.1.1
   Selenocystathionine + H2O <-> NH3 + 2-Oxobutyrate + Selenocysteine  (cytosol)
   Genes: ern:BFV67_08915

72. Atp:L-Selenomethione S-Adenosyltransferase (rxn03264_c), EC 2.5.1.6
   H2O + ATP + Selenomethionine <-> Se-Adenosylselenomethionine + Phosphate + PPi + H+  (cytosol)
   Genes: ern:BFV67_18215

73. rxn03431 (rxn03431_c), EC 1.1.2.8
   NA 1986 + Pyrroloquinoline-quinone -> PQQH2 + 2-Propyn-1-al  (cytosol)
   Genes: msq:BKP64_09340

74. 2-Propyn-1-al:NAD+ oxidoreductase (rxn32956_c), EC 1.2.1.3
   2-Propyn-1-al + H2O + NAD <-> Propynoate + NADH + 2 H+  (cytosol)
   Genes: sld:T261_0279 or ern:BFV67_02710

75. Fructokinase (rxn33497_c), EC 2.7.1.1, 2.7.1.4
   ATP + D-Fructose <-> ADP + H+ + D-fructose-6-phosphate  (cytosol)
   Genes: ern:BFV67_11050 or ern:BFV67_04475

76. CTP:tRNA cytidylyltransferase (rxn16221_c), EC 2.7.7.72
   tRNA with a 3' cytidine + CTP <-> tRNA with a 3' CC + PPi + H+  (cytosol)
   Genes: bba:Bd1820 or ern:BFV67_18745

77. ATP:tRNA adenylyltransferase (rxn16223_c), EC 2.7.7.72
   tRNA with a 3' CC + ATP <-> tRNA with a 3' CCA end + PPi + H+  (cytosol)
   Genes: bba:Bd1820 or ern:BFV67_18745

78. N-acyl-L-homoserine-lactone lactonohydrolase (rxn14399_c), EC 3.1.1.81
   N-Acyl-L-homoserine lactone + H2O <-> N-Acyl-L-homoserine + H+  (cytosol)
   Genes: bsd:BLASA_1452

79. 2-dehydro-L-idonate:NADP+ 5-oxidoreductase (rxn15833_c), EC 1.1.1.274
   2-Dehydro-D-galactonate + NADP <-> 2,5-diketo-D-gluconate + NADPH + H+  (cytosol)
   Genes: hadh:FRZ61_42130 or ern:BFV67_18555

80. methylamine:oxygen oxidoreductase (deaminating) (copper-containing) (rxn04140_c), EC 1.4.3.21
   H2O + O2 + Methanamine -> NH3 + H2O2 + Formaldehyde  (cytosol)
   Genes: ern:BFV67_09815

81. tRNA containing 5-carboxymethylaminomethyl-2-thiouridine:oxygenoxidoreductase (rxn13976_c), EC 1.5.3.-
   tRNA containing cnm5s2U + H2O + O2 <-> tRNA containing 5-aminomethyl-2-thiouridine + H2O2 + Glyoxalate  (cytosol)
   Genes: ern:BFV67_15550

82. S-adenosyl-L-methionine:tRNA 5-methylaminomethyl-2-thiouridinemethyltransferase (rxn14216_c), EC 2.1.1.61
   tRNA containing 5-aminomethyl-2-thiouridine + S-Adenosyl-L-methionine <-> tRNA containing 5-methylaminomethyl-2-thiouridylate + S-Adenosyl-homocysteine + H+  (cytosol)
   Genes: ern:BFV67_15550

83. glutathione-disulfide reductase (rxn34789_c), EC 1.8.1.7
   NADH + H+ + Oxidized glutathione <-> NAD + 2 GSH  (cytosol)
   Genes: ern:BFV67_20900

84. R05617_c (rxn31476_c)
   37 1-4-Dihydroxy-2-naphthoate + 14 Farnesylfarnesylgeraniol <-> 27 CO2 + 14 PPi + 135 H+ + 47 2dmmq7  (cytosol)
   Genes: ern:BFV67_21645

85. GDP-mannose:D-Glc-beta-(1->4)-Glc-alpha-1-diphospho-ditrans,octacis-undecaprenol 3-alpha-mannosyltransferase (rxn16581_c), EC 2.4.1.252
   D-Glc-beta-(1->4)-Glc-alpha-1-diphospho-ditrans,octacis-undecaprenol + GDP-mannose <-> D-Man-alpha-(1->3)-D-Glc-beta-(1->4)-D-Glc-alpha-1-diphospho-ditrans,octacis-undecaprenol + GDP  (cytosol)
   Genes: sya:A6768_08575

86. 4-Carboxy-4-hydroxy-2-oxoadipate hydro-lyase (rxn03272_c), EC 4.2.1.80
   4-Carboxy-4-hydroxy-2-oxoadipate <-> H2O + 4-Carboxy-2-oxo-3-hexenedioate  (cytosol)
   Genes: ebw:BWG_0239

87. 4-Carboxy-2-oxo-3-hexenedioate delta2,delta4-2-oxo,delta3-isomerase (rxn03092_c), EC 5.3.3.10
   4-Carboxy-2-oxo-3-hexenedioate <-> 4-Carboxy-2-hydroxyhexa-2,4-dienedioate  (cytosol)
   Genes: ern:BFV67_02835

88. diacylglycerol kinase (n-C16:0) (rxn34879_c), EC 2.7.1.107
   1,2-Diacyl-sn-glycerol dihexadecanoyl + ATP <-> 1,2-dihexadecanoyl-sn-glycerol 3-phosphate + ADP  (cytosol)

89. CDP-Diacylglycerol pyrophostatase (n-C16:0) (rxn08202_c), EC 3.6.1.26
   CDP-1,2-dihexadecanoylglycerol + H2O <-> CMP + H+ + 1,2-dihexadecanoyl-sn-glycerol 3-phosphate  (cytosol)

90. palmitoyl-1-acylglycerol-3-phosphate O-acyltransferase (rxn10211_c), EC 2.3.1.51
   Palmitoyl-CoA + 1-hexadecanoyl-sn-glycerol 3-phosphate <-> CoA + 1,2-dihexadecanoyl-sn-glycerol 3-phosphate  (cytosol)

91. myristoyl-UDP-glucosyltransferase (monoglucosyl) (rxn10281_c)
   1,2-Diacyl-sn-glycerol ditetradecanoyl + UDP-glucose <-> UDP + Monoglucosyl-1,2 dimyristoylglycerol  (cytosol)

92. myristoyl-UDP-glucosyltransferase (diglucosyl) (rxn10272_c)
   Monoglucosyl-1,2 dimyristoylglycerol + UDP-glucose <-> Diglucosyl-1,2 dimyristoylglycerol + UDP  (cytosol)

93. Lipid composition (lipid_rxn)
   0.005 Phosphatidylglycerophosphate dihexadecanoyl + 0.005 Phosphatidylglycerophosphate ditetradecanoyl + 0.005 Phosphatidylglycerol dioctadecanoyl + 0.005 Diglucosyl-1,2 dipalmitoylglycerol + 0.005 Diglucosyl-1,2 dimyristoylglycerol + 0.005 Monoglucosyl-1,2 dipalmitoylglycerol + 0.005 Monoglucosyl-1,2 dimyristoylglycerol -> Lipid  (cytosol)

94. RNA transcription (rna_rxn)
   0.5 CTP + 0.5 UTP + 2 ATP + 0.5 GTP + H2O -> RNA transcription + 2 ADP + 2 Phosphate + PPi  (cytosol)

95. DNA replication (dna_rxn)
   dATP + 0.5 dCTP + TTP + 0.5 dGTP + 4 ATP + H2O -> DNA replication + 4 ADP + 4 Phosphate + PPi  (cytosol)

96. Sodium Pump (rxn18910_c), EC 3.6.3.9, 7.2.2.l
   H2O [extracellular] + ATP [cytosol] + 2 K+ [extracellular] + 3 Na+ [extracellular] <-> ADP [cytosol] + Phosphate [cytosol] + H+ [cytosol] + 2 K+ [cytosol] + 3 Na+ [cytosol]

97. palmitoyl-UDP-glucosyltransferase (monoglucosyl) (rxn10280_c)
   UDP-glucose + 1,2-Diacyl-sn-glycerol dihexadecanoyl <-> UDP + Monoglucosyl-1,2 dipalmitoylglycerol  (cytosol)

98. palmitoyl-UDP-glucosyltransferase (diglucosyl) (rxn10271_c)
   Monoglucosyl-1,2 dipalmitoylglycerol + UDP-glucose <-> Diglucosyl-1,2 dipalmitoylglycerol + UDP  (cytosol)

99. Nitrite:(acceptor) oxidoreductase (rxn14173_c), EC 1.7.99.4
   Nitrite + 2 Cytochrome c3+ + H2O <-> 2 Cytochrome c2+ + Nitrate + 3 H+  (cytosol)
   Genes: ern:BFV67_11295 or csz:CSSP291_07365 or ern:BFV67_12610 or ern:BFV67_11290 or ern:BFV67_12595 or ern:BFV67_11305 or ecls:LI67_013095 or sec:SCH_1578 or ern:BFV67_12605

100. Cytochrome C Oxidase (rxn33884_c), EC 1.7.2.1, 1.9.3.1
   O2 + 4 H+ + 4 Cytochrome c2+ <-> 2 H2O + 4 Cytochrome c3+  (cytosol)
   Genes: hhy:Halhy_4875

101. Acetyl-Coa Carboxylase (Biotin-Dependent) (rxn34705_c), EC 6.4.1.2
   Carboxybiotin-carboxyl-carrier protein + Acetyl-CoA <-> Holo-[carboxylase] + Malonyl-CoA  (cytosol)
   Genes: pay:PAU_01453 or ern:BFV67_15510 or eau:DI57_14490

102. B-Ketoacyl Synthetase (Octadecanoate) (rxn10029_c)
   16 NADPH + Acetyl-CoA + 23 H+ + 8 Malonyl-CoA -> 7 H2O + 16 NADP + 9 CoA + 8 CO2 + ocdca  (cytosol)

103. Phospholipase A1 (phosphatidate, n-C18:0) (periplasm) (rxn09128_c), EC 3.1.1.32
   1,2-dioctadecanoyl-sn-glycerol 3-phosphate + H2O <-> ocdca + 2-octadecanoyl-sn-glycerol 3-phosphate + H+  (cytosol)

104. Lysophospholipase L2 (2-acylglycerophosphotidate, n-C18:0) (rxn08822_c), EC 3.1.1.5
   H2O + 2-octadecanoyl-sn-glycerol 3-phosphate <-> 2 H+ + Glycerol-3-phosphate + ocdca  (cytosol)

105. Phosphatidylglycerol synthase (n-C14:0) (rxn09109_c), EC 2.7.8.5
   CDP-1,2-ditetradecanoylglycerol + Glycerol-3-phosphate <-> Phosphatidylglycerophosphate ditetradecanoyl + CMP  (cytosol)

106. Phosphatidylglycerol synthase (n-C16:0) (rxn09111_c), EC 2.7.8.5
   CDP-1,2-dihexadecanoylglycerol + Glycerol-3-phosphate <-> CMP + Phosphatidylglycerophosphate dihexadecanoyl  (cytosol)

107. Glycerol-3-Phosphate: Acyl-Coa Acyltransferase (16:0) (rxn10202_c), EC 2.3.1.15
   H+ + Glycerol-3-phosphate + Palmitoyl-CoA <-> 1-hexadecanoyl-sn-glycerol 3-phosphate + CoA  (cytosol)

108. biotin carboxylase (rxn34708_c), EC 6.3.4.14
   ATP + H2CO3 + Holo-[carboxylase] <-> ADP + Phosphate + H+ + Carboxybiotin-carboxyl-carrier protein  (cytosol)
   Genes: enc:ECL_04641

109. Reduced-Riboflavin:Nad+ Oxidoreductase (rxn08521_c), EC 1.5.1.30, 1.5.1.41
   Riboflavin + NADH + 2 H+ <-> Reduced riboflavin + NAD  (cytosol)
   Genes: eau:DI57_19545 or ern:BFV67_02805

110. reduced-riboflavin:NADP+ oxidoreductase (rxn03976_c), EC 1.5.1.30, 1.5.1.41
   Reduced riboflavin + NADP <-> NADPH + 2 H+ + Riboflavin  (cytosol)
   Genes: eau:DI57_19545

111. Cofactor Pool (cofactor_rxn)
   0.005 Mn2+ + 0.005 Ca2+ + 0.005 K+ + 0.005 BIOT + 0.005 PAN + 0.005 Pyridoxol + 0.005 Folate + 0.005 Nicotinamide + 0.005 ABEE + 0.005 Riboflavin + 0.005 Thiamin + 0.005 Co2+ + 0.005 Mg + 0.005 Na+ + 0.005 Fe2+ + 0.005 Cl- + 0.005 Acetyl-CoA + 0.0005 CoA + 0.0005 FAD + 0.005 NAD + 0.005 NADH + 0.005 NADP + 0.005 NADPH + 0.005 ATP + 0.005 ADP + 0.5 Phosphate + 0.005 PPi + 0.005 GTP + 0.005 GDP -> Cofactor Pool  (cytosol)

112. cardiolipin hydrolase (periplasm, n-C18:0) (rxn08224_c)
   cardiolipin tetraoctadecanoyl + H2O <-> Phosphatidylglycerol dioctadecanoyl + 1,2-dioctadecanoyl-sn-glycerol 3-phosphate  (cytosol)

113. cardiolipin synthase (periplasmic, n-C18:0) (rxn08231_c)
   2 Phosphatidylglycerol dioctadecanoyl <-> Glycerol + cardiolipin tetraoctadecanoyl  (cytosol)

Genes: ern:BFV67_11295, csz:CSSP291_07365, ern:BFV67_12610, ern:BFV67_11290, ern:BFV67_12595, ern:BFV67_11305, ecls:LI67_013095, sec:SCH_1578, ern:BFV67_12605, ecle:ECNIH2_04715, ern:BFV67_16230, psf:PSE_3210, ecln:ECNIH4_17735, ecv:APECO1_3483, kna:B0W47_00985, elh:ETEC_4447, gxy:GLX_14440, vas:GT360_09370, lbq:CKQ53_14005, eoc:CE10_4853, ecp:ECP_2965, ect:ECIAI39_4563, van:VAA_03252, gxy:GLX_04210, pmes:FX988_04304, ern:BFV67_16190, bson:S101395_04961, plab:C6361_04625, ssp:SSP2357, cth:Cthe_0605, ern:BFV67_02040, roc:HF520_02550, srq:SR187_6300, jeh:EJN90_06415, ern:BFV67_15995, rsn:RSPO_m00622, non:NOS3756_29020, cpo:COPRO5265_1143, asm:MOUSESFB_0218, ern:BFV67_17730, tmo:TMO_c0251, hee:hmeg3_03405, slac:SKTS_23530, swo:Swol_0600, afw:Anae109_3583, acp:A2cp1_2585, rbm:TEF_07250, dsd:GD606_09945, eclg:EC036_18640, rhl:LPU83_1686, sat:SYN_00875, mmaa:FR932_02945, dml:Dmul_20160, mnr:ACZ75_08455, vbh:CMV30_08950, acp:A2cp1_1566, blr:BRLA_c033710, orm:HTY61_01715, glo:Glov_3614, rpod:E0E05_07375, mbu:Mbur_2108, dti:Desti_0450, slim:SCL_2518, gms:SOIL9_30990, mpy:Mpsy_1340, afw:Anae109_2257, ern:BFV67_08385, gph:GEMMAAP_03145, gei:GEI7407_1608, tjr:TherJR_1765, azt:TSH58p_06085, cpaf:C6V80_04745, dti:Desti_0042, dalk:DSCA_18480, aex:Astex_3141, can:Cyan10605_0790, pep:AQ505_20000, bra:BRADO4520, mgy:MGMSRv2__0393, ern:BFV67_15925, ern:BFV67_04750, pfla:Pflav_073950, bph:Bphy_4543, ern:BFV67_01410, ecls:LI67_005275, ppn:Palpr_1617, ecle:ECNIH2_12385, pvo:PVOR_12300, anm:GFC28_2744, anx:ACH33_00660, kyr:CVV65_10440, cph:Cpha266_2341, fbl:Fbal_0446, mste:MSTE_02428, nci:NCTC10296_00715, tmai:FVE67_05145, ern:BFV67_17545, ern:BFV67_17540, rpc:RPC_0660, prh:LT40_20065, enc:ECL_02390, ern:BFV67_14515, mfol:DXT68_14260, noa:BKM31_32915, lxy:O159_27230, now:GBF35_11770, kst:KSMBR1_2007, ern:BFV67_02245, ern:BFV67_11955, dal:Dalk_2742, pay:PAU_01453, ern:BFV67_15510, eau:DI57_14490, ern:BFV67_08635, ern:BFV67_21590, ern:BFV67_04305, ern:BFV67_10340, ern:BFV67_13705, ern:BFV67_00760, ern:BFV67_00145, enc:ECL_05013, ern:BFV67_03440, enc:ECL_00875, rub:GBA63_11955, ern:BFV67_21425, ern:BFV67_05330, ern:BFV67_00150, ern:BFV67_03585, emi:Emin_1130, thg:TCELL_1277, abi:Aboo_0673, ern:BFV67_20780, btei:WS51_07030, ern:BFV67_20320, alus:STSP2_00020, ern:BFV67_17505, ksc:CD178_02331, rop:ROP_09870, sno:Snov_3279, rpe:RPE_1761, ern:BFV67_14110, lxl:KDY119_03100, lagg:B0E33_10030, ern:BFV67_17310, ern:BFV67_14555, ern:BFV67_08625, ern:BFV67_18050, ern:BFV67_00220, ern:BFV67_16130, ern:BFV67_06545, sof:NCTC11214_02786, esj:SJ05684_b55300, dat:HRM2_16600, ern:BFV67_07710, bcz:BCE33L3128, ern:BFV67_09975, rsh:Rsph17029_3750, dgi:Desgi_2643, rsp:RSP_3025, ern:BFV67_02230, ncn:BZZ01_16035, fam:OYT1_ch0373, bgm:CAL15_08045, puf:UFO1_2904, app:CAP2UW1_1847, ern:BFV67_21605, ern:BFV67_02835, bcv:Bcav_2396, ern:BFV67_14070, ern:BFV67_07460, pecq:AD017_30410, eau:DI57_19545, ern:BFV67_02805, noh:G5V57_16060, pmw:B2K_29645, kpnk:BN49_2708, span:AWL63_15065, ern:BFV67_04825, rhj:HZY79_12550, ern:BFV67_03315, ecln:ECNIH4_16405, ern:BFV67_18340, ern:BFV67_18330, ern:BFV67_18335, ern:BFV67_08335, rxy:Rxyl_1354, ern:BFV67_06200, palg:HFP57_15710, mhc:MARHY1584, eak:EKH55_3306, mbas:ALGA_0544, ern:BFV67_11895, ern:BFV67_03650, hyf:DTO96_101282, ern:BFV67_21750, reh:H16_B0517, trb:HB776_05105, reh:H16_B1699, hhy:Halhy_4875, enc:ECL_04641, apv:Apar_0977, ecle:ECNIH2_04125, ern:BFV67_13295, sld:T261_0279, ern:BFV67_02710, sta:STHERM_c19760, ern:BFV67_15120, phm:PSMK_01920, ern:BFV67_03625, pmob:HG718_07830, svc:STVA_27230, ern:BFV67_08920, ern:BFV67_18215, msq:BKP64_09340, ern:BFV67_11050, ern:BFV67_04475, bba:Bd1820, ern:BFV67_18745, ern:BFV67_08915, bsd:BLASA_1452, psu:Psesu_2996, hadh:FRZ61_42130, ern:BFV67_18555, ern:BFV67_09815, ern:BFV67_15550, ern:BFV67_20900, ern:BFV67_18345, ern:BFV67_21645, sya:A6768_08575, ebw:BWG_0239